One subsystem of Lactobacillus salivarius strain An63 (Tjmoutinho/Lactobacillus), a genome-scale metabolic model of Ligilactobacillus salivarius: 7 reactions and 8 genes.
The model file names no subsystems; reactions are grouped by the subsystem or pathway that their identifiers have in BiGG, VMH, KEGG or MetaCyc, so a group may be only a fragment of its pathway.

- Glucose-1-phosphate + TTP <-> PPi + dTDPglucose in the cytosol. dTTP:alpha-D-glucose-1-phosphate thymidylyltransferase (EC 2.7.7.24), encoded by 1624__SBML_DOTLSBML_DOT__peg_._1703.
- dTDPglucose -> H2O + dTDP-4-oxo-6-deoxy-D-glucose in the cytosol. dTDPglucose 4,6-hydro-lyase (EC 4.2.1.46), encoded by 1624__SBML_DOTLSBML_DOT__peg_._1705.
- dTDP-4-oxo-6-deoxy-D-glucose <-> dTDP-4-oxo-L-rhamnose in the cytosol. dTDP-4-dehydro-6-deoxy-D-glucose 3,5-epimerase (EC 5.1.3.13), encoded by 1624__SBML_DOTLSBML_DOT__peg_._1704.
- NADP + dTDP-rhamnose <-> NADPH + H+ + dTDP-4-oxo-L-rhamnose in the cytosol. dTDP-6-deoxy-L-mannose:NADP+ 4-oxidoreductase (EC 1.1.1.133), encoded by 1624__SBML_DOTLSBML_DOT__peg_._1706 or 1624__SBML_DOTLSBML_DOT__peg_._1706.
- H2O + Inositol 3-phosphate -> Phosphate + L-Inositol in the cytosol. 1D-myo-Inositol 3-phosphate phosphohydrolase (EC 3.1.3.25), encoded by 1624__SBML_DOTLSBML_DOT__peg_._180.
- ATP + Streptomycin <-> ADP + Streptomycin 6-phosphate in the cytosol. ATP:streptomycin 6-phosphotransferase (EC 2.7.1.72), encoded by 1624__SBML_DOTLSBML_DOT__peg_._1406 or 1624__SBML_DOTLSBML_DOT__peg_._1660.
- ATP + D-Glucose <-> ADP + H+ + D-glucose-6-phosphate in the cytosol. ATP:D-glucose 6-phosphotransferase (EC 2.7.1.1, 2.7.1.2), encoded by 1624__SBML_DOTLSBML_DOT__peg_._1626.

Genes: 1624__SBML_DOTLSBML_DOT__peg_._1704, 1624__SBML_DOTLSBML_DOT__peg_._1705, 1624__SBML_DOTLSBML_DOT__peg_._1703, 1624__SBML_DOTLSBML_DOT__peg_._180, 1624__SBML_DOTLSBML_DOT__peg_._1406, 1624__SBML_DOTLSBML_DOT__peg_._1660, 1624__SBML_DOTLSBML_DOT__peg_._1626, 1624__SBML_DOTLSBML_DOT__peg_._1706

Subsystem: Streptomycin biosynthesis